Hyphomicrobium-nitrativorans (paromita98/RECONSTRUCTION-OF-GENOME-SCALE-METABOLIC-MODEL): coenzyme A biosynthesis III (archaea)
Organism: Hyphomicrobium nitrativorans
4 reactions and 1 gene.

- CTP + L-Cysteine + 4-phosphopantothenate => 2 H+ + PPi + CMP + (R)-4'-Phosphopantothenoyl-L-cysteine in the cytosol. (R)-4'-Phosphopantothenate:L-cysteine ligase (EC 6.3.2.5), encoded by NC_022997_1_677469_678743.
- H+ + (R)-4'-Phosphopantothenoyl-L-cysteine => CO2 + Phosphopantetheine in the cytosol. N-[(R)-4'-Phosphopantothenoyl]-L-cysteine carboxy-lyase (EC 4.1.1.36), encoded by NC_022997_1_677469_678743.
- ATP + Phosphopantetheine <=> Dephospho-CoA + PPi in the cytosol. ATP:pantetheine-4'-phosphate adenylyltransferase (EC 2.7.7.3), no gene assigned.
- ATP + L-Cysteine + 4-phosphopantothenate => 2 H+ + AMP + PPi + (R)-4'-Phosphopantothenoyl-L-cysteine in the cytosol. (R)-4'-Phosphopantothenate:L-cysteine ligase (EC 6.3.2.5), encoded by NC_022997_1_677469_678743.